Cardiolipin Biosynthesis CL(a-13:0/i-12:0/i-21:0/i-14:0)[rac] (SMP0430910)

Organism: Mus musculus
Category: Metabolite Pathway / Metabolic

Description
Cardiolipin (CL) is an important component of the inner mitochondrial membrane where it constitutes about 20% of the total lipid composition. It is essential for the optimal function of numerous enzymes that are involved in mitochondrial energy metabolism (Wikipedia). Cardiolipin biosynthesis occurs mainly in the mitochondria, but there also exists an alternative synthesis route for CDP-diacylglycerol that takes place in the endoplasmic reticulum. This second route may supplement this pathway. All membrane-localized enzymes are coloured dark green in the image. First, dihydroxyacetone phosphate (or glycerone phosphate) from glycolysis is used by the cytosolic enzyme glycerol-3-phosphate dehydrogenase [NAD(+)] to synthesize sn-glycerol 3-phosphate. Second, the mitochondrial outer membrane enzyme glycerol-3-phosphate acyltransferase esterifies an acyl-group to the sn-1 position of sn-glycerol 3-phosphate to form 1-acyl-sn-glycerol 3-phosphate (lysophosphatidic acid or LPA). Third, the enzyme 1-acyl-sn-glycerol-3-phosphate acyltransferase converts LPA into phosphatidic acid (PA or 1,2-diacyl-sn-glycerol 3-phosphate) by esterifying an acyl-group to the sn-2 position of the glycerol backbone. PA is then transferred to the inner mitochondrial membrane to continue cardiolipin synthesis. Fourth, magnesium-dependent phosphatidate cytidylyltransferase catalyzes the conversion of PA into CDP-diacylglycerol. Fifth, CDP-diacylglycerol--glycerol-3-phosphate 3-phosphatidyltransferase synthesizes phosphatidylglycerophosphate (PGP). Sixth, phosphatidylglycerophosphatase and protein-tyrosine phosphatase dephosphorylates PGP to form phosphatidylglycerol (PG). Last, cardiolipin synthase catalyzes the synthesis of cardiolipin by transferring a phosphatidyl group from a second CDP-diacylglycerol to PG. It requires a divalent metal cation cofactor.

Proteins
Glycerol-3-phosphate dehydrogenase [NAD(+)], cytoplasmic (Gpd1, P13707); Glycerol-3-phosphate dehydrogenase [NAD(+)], cytoplasmic (Gpd1, Q5DTS5); 1-Acyl-sn-glycerol-3-phosphate acyltransferase epsilon (Agpat5, Q9D1E8); 1-acyl-sn-glycerol-3-phosphate acyltransferase epsilon (Agpat5, Q8CGN6); Phosphatidate cytidylyltransferase 2 (Cds2, Q99L43); Phosphatidate cytidylyltransferase 2 (Cds2, Q6NSU1); CDP-diacylglycerol--glycerol-3-phosphate 3-phosphatidyltransferase, mitochondrial (Pgs1, Q8BHF7); CDP-diacylglycerol--glycerol-3-phosphate 3-phosphatidyltransferase, mitochondrial (Pgs1, Q8R4R7); Phosphatidylglycerophosphatase and protein-tyrosine phosphatase 1 (Ptpmt1, Q66GT5); Phosphatidylglycerophosphatase and protein-tyrosine phosphatase 1 (Ptpmt1, Q9D622); Glycerol-3-phosphate acyltransferase; Cardiolipin synthase

Genes in the diagram
Gpam, Crls1

Metabolites
Anteisotridecanoyl-CoA; CDP-DG(a-13:0/i-12:0); CDP-DG(i-21:0/i-14:0); Coenzyme A; Cytidine monophosphate; Cytidine triphosphate; Dihydroxyacetone phosphate; Glycerol 3-phosphate; Hydrogen Ion; Isododecanoyl-CoA; LysoPA(a-13:0/0:0); NAD; NADH; PA(a-13:0/i-12:0); PG(16:0/16:0); PGP(a-13:0/i-12:0); Phosphate; Pyrophosphate; Water

Reactions among these elements
1. Dihydroxyacetone phosphate + NADH => Glycerol 3-phosphate + NAD; enzyme: Glycerol-3-phosphate dehydrogenase [NAD(+)], cytoplasmic (Gpd1)
2. Anteisotridecanoyl-CoA + Glycerol 3-phosphate => Coenzyme A + LysoPA(a-13:0/0:0); enzyme: Glycerol-3-phosphate acyltransferase
3. LysoPA(a-13:0/0:0) + Isododecanoyl-CoA => PA(a-13:0/i-12:0) + Coenzyme A; enzyme: 1-Acyl-sn-glycerol-3-phosphate acyltransferase epsilon
4. Cytidine triphosphate + PA(a-13:0/i-12:0) => Pyrophosphate + CDP-DG(a-13:0/i-12:0); enzyme: Phosphatidate cytidylyltransferase 2
5. CDP-DG(a-13:0/i-12:0) + Glycerol 3-phosphate => PGP(a-13:0/i-12:0) + Cytidine monophosphate; enzyme: CDP-diacylglycerol--glycerol-3-phosphate 3-phosphatidyltransferase, mitochondrial

References
PMID 3027100, PMID 3755721, PMID 3015943, PMID 1721057, PMID 16682971, PMID 16141072